1496.5993.PATRIC.KEGGprot.bhi (csbl/cdifficile_diet_interactions): Arginine and proline metabolism
Organism: an organism or community that the file does not name
23 reactions and 47 genes.
The model file names no subsystems; reactions are grouped by the subsystem or pathway that their identifiers have in BiGG, VMH, KEGG or MetaCyc, so a group may be only a fragment of its pathway.
Gene identifiers with a prefix, such as btp:D805_1400, appear to be sequence matches in KEGG and can belong to other species.

- 5-Aminopentanoate + (R)-Lipoic acid <=> D-Proline + Dihydrolipoate in the cytosol. 5-Aminopentanoate:lipoate oxidoreductase (cyclizing) (EC 1.21.4.1), encoded by btp:D805_1400 or cdf:CD630_04420 or aft:BBF96_15365 or toc:Toce_1683 or deu:DBW_0111 or toc:Toce_1679 or cdf:CD630_32410 or ccha:ELD05_12230 or cdf:CD630_32440.
- Allophanate + H2O + 3 H+ => 2 CO2 + 2 NH3 in the cytosol. Urea-1-carboxylate amidohydrolase (EC 3.5.1.54), encoded by rle:pRL100433 or ndp:E2C04_14660.
- N4-Acetylaminobutanal + H2O + NAD <=> 4-Acetamidobutanoate + NADH + 2 H+ in the cytosol. N4-Acetylaminobutanal:NAD+ oxidoreductase (EC 1.2.1.3), encoded by cdf:CD630_22060.
- 4-Aminobutanal + H2O + NADP <=> NADPH + 2 H+ + GABA in the cytosol. 4-Aminobutyraldehyde:NAD+ oxidoreductase (EC 1.2.1.3), encoded by cdf:CD630_22060.
- L-Arginine + ATP <=> Phosphoarginine + ADP + H+ in the cytosol. Atp:L-Arginine Nomega-Phosphotransferase (EC 2.7.3.3), encoded by nsa:Nitsa_0767.
- (2S,4R)-2-amino-4-hydroxypentanedioate + 2-Oxoglutarate <=> (2R)-2-hydroxy-4-oxopentanedioate + L-Glutamate in the cytosol. L-erythro-4-Hydroxyglutamate:2-oxoglutarate aminotransferase (EC 2.6.1.1, 2.6.1.23), encoded by phar:NCTC13077_00461 or cdf:CD630_01070 or cdf:CD630_13390 or pdc:CDIF630_03092.
- N-Acetylornithine + L-Glutamate <=> Ornithine + N-Acetyl-L-glutamate in the cytosol. 2-N-acetyl-L-ornithine:L-glutamate N-acetyltransferase (EC 2.3.1.35), encoded by cdf:CD630_20330.
- Ornithine + Carbamoylphosphate => Phosphate + H+ + Citrulline in the cytosol. Carbamoyl-phosphate:L-ornithine carbamoyltransferase (EC 2.1.3.3), encoded by cdf:CD630_20300 or csci:HDCHBGLK_00892.
- N-Acetyl-L-citrulline + H2O <=> Acetate + Citrulline in the cytosol. N-acetyl-L-citrulline amidohydrolase (EC 3.5.1.16), encoded by cdf:CD630_03030.
- H2O + N-Acetylornithine <=> Acetate + Ornithine in the cytosol. 2-N-acetyl-L-ornithine amidohydrolase (EC 3.5.1.14, 3.5.1.16), encoded by cdf:CD630_03030.
- Ornithine + H+ => CO2 + Putrescine in the cytosol. Ornithine Decarboxylase (EC 4.1.1.17), encoded by nsh:GXM_10276.
- Putrescine + Acetyl-CoA => N-Acetylputrescine + CoA + H+ in the cytosol. Acetyl-Coa:Putrescine N-Acetyltransferase (EC 2.3.1.57), encoded by fno:Fnod_1206 or bmyc:DJ92_5606 or cad:Curi_c28520 or erd:G7062_03840 or cdf:CD630_12120.
- Ornithine => L-Proline + NH3 in the cytosol. L-Ornithine Ammonia-Lyase (Cyclizing; L-Proline-Forming) (EC 4.3.1.12), encoded by cdf:CD630_05440.
- L-Proline + NADP <=> 1-Pyrroline-5-carboxylate + NADPH + 2 H+ in the cytosol. 1-pyrroline-5-carboxylate reductase (EC 1.5.1.2), encoded by cdf:CD630_14950 or fpla:A4U99_07255 or cdf:CD630_32810 or tphg:FUT81_06700.
- NAD + L-Proline <=> NADH + 2 H+ + 1-Pyrroline-5-carboxylate in the cytosol. 1-pyrroline-5-carboxylate reductase (EC 1.5.1.2), encoded by cdf:CD630_14950 or fpla:A4U99_07255 or cdf:CD630_32810 or tphg:FUT81_06700.
- L-Proline => D-Proline in the cytosol. Proline Racemase (EC 5.1.1.4), encoded by apra:G3A50_21160 or cdf:CD630_32370.
- Acetyl-CoA + L-Glutamate => CoA + H+ + N-Acetyl-L-glutamate in the cytosol. Amino-Acid N-Acetyltransferase (EC 2.3.1.1), encoded by cdf:CD630_20330 or mfz:AOB57_009545 or dsy:DSY1415 or psyt:DSAG12_03930.
- 4-Guanidinobutanamide + H2O => 4-Guanidinobutanoate + NH3 in the cytosol. 4-Guanidinobutanamide amidohydrolase (EC 3.5.1.4), encoded by lagg:B0E33_10030 or fbt:D770_25305 or vei:Veis_0353.
- Creatinine + H2O + H+ <=> N-Methylhydantoin + NH3 in the cytosol. Creatinine iminohydrolase (EC 3.5.4.1, 3.5.4.21), encoded by loki:Lokiarch_40350.
- N-Methylhydantoin + 2 H2O + ATP => N-Carbamoylsarcosine + ADP + Phosphate + 2 H+ in the cytosol. N-Methylimidazolidine-2,4-dione amidohydrolase (ATP-hydrolysing) (EC 3.5.2.14), encoded by emu:EMQU_0249 or rhu:A3Q40_03845.
- Agmatine + H2O => Urea + Putrescine in the cytosol. Agmatinase (EC 3.5.3.11), encoded by cdf:CD630_08910.
- gamma-L-Glutamylputrescine + H2O + O2 => gamma-glutamyl-gamma-butyraldehyde + NH3 + H2O2 in the cytosol. rxn05124 (EC 1.4.3.-, 1.4.3.M3), encoded by bcoh:BC6307_06830 or btt:HD73_0482.
- Creatinine + H2O <=> Creatine in the cytosol. Creatinine amidohydrolase (EC 3.5.2.10), encoded by crs:FQB35_12790.

Genes: emu:EMQU_0249, rhu:A3Q40_03845, cdf:CD630_20330, mfz:AOB57_009545, dsy:DSY1415, psyt:DSAG12_03930, fno:Fnod_1206, bmyc:DJ92_5606, cad:Curi_c28520, erd:G7062_03840, cdf:CD630_12120, btp:D805_1400, cdf:CD630_04420, aft:BBF96_15365, toc:Toce_1683, deu:DBW_0111, toc:Toce_1679, cdf:CD630_32410, ccha:ELD05_12230, cdf:CD630_32440, rle:pRL100433, ndp:E2C04_14660, cdf:CD630_22060, nsa:Nitsa_0767, cdf:CD630_20300, csci:HDCHBGLK_00892, phar:NCTC13077_00461, cdf:CD630_01070, cdf:CD630_13390, pdc:CDIF630_03092, cdf:CD630_14950, fpla:A4U99_07255, cdf:CD630_32810, tphg:FUT81_06700, apra:G3A50_21160, cdf:CD630_32370, lagg:B0E33_10030, fbt:D770_25305, vei:Veis_0353, nsh:GXM_10276, loki:Lokiarch_40350, cdf:CD630_08910, bcoh:BC6307_06830, btt:HD73_0482, cdf:CD630_03030, cdf:CD630_05440, crs:FQB35_12790